One subsystem of SRR9206497.asm1 (Gibbons-Lab/2021_microbiome_course_data), a genome-scale metabolic model of an organism or community that the file does not name: 197 reactions and 61 genes (part 2 of 2).
The model file names no subsystems; reactions are grouped by the subsystem or pathway that their identifiers have in BiGG, VMH, KEGG or MetaCyc, so a group may be only a fragment of its pathway.

108. Phosphatidate transport via ABC system (n-C14:1, periplasm)
   ATP [cytosol] + H2O [cytosol] + 1,2-ditetradec-7-enoyl-sn-glycerol 3-phosphate [cytosol] -> ADP [cytosol] + H+ [cytosol] + 1,2-ditetradec-7-enoyl-sn-glycerol 3-phosphate [periplasm] + Phosphate [cytosol]
   Genes: k141_69_5

109. Phosphatidate transport via ABC system (n-C16:0, periplasm)
   ATP [cytosol] + H2O [cytosol] + 1,2-dihexadecanoyl-sn-glycerol 3-phosphate [cytosol] -> ADP [cytosol] + H+ [cytosol] + 1,2-dihexadecanoyl-sn-glycerol 3-phosphate [periplasm] + Phosphate [cytosol]
   Genes: k141_69_5

110. Phosphatidate transport via ABC system (n-C16:1, periplasm)
   ATP [cytosol] + H2O [cytosol] + 1,2-dihexadec-9-enoyl-sn-glycerol 3-phosphate [cytosol] -> ADP [cytosol] + H+ [cytosol] + 1,2-dihexadec-9-enoyl-sn-glycerol 3-phosphate [periplasm] + Phosphate [cytosol]
   Genes: k141_69_5

111. Phosphatidate transport via ABC system (n-C18:0, periplasm)
   ATP [cytosol] + H2O [cytosol] + 1,2-dioctadecanoyl-sn-glycerol 3-phosphate [cytosol] -> ADP [cytosol] + H+ [cytosol] + 1,2-dioctadecanoyl-sn-glycerol 3-phosphate [periplasm] + Phosphate [cytosol]
   Genes: k141_69_5

112. Phosphatidate transport via ABC system (n-C18:1, periplasm)
   ATP [cytosol] + H2O [cytosol] + 1,2-dioctadec-11-enoyl-sn-glycerol 3-phosphate [cytosol] -> ADP [cytosol] + H+ [cytosol] + 1,2-dioctadec-11-enoyl-sn-glycerol 3-phosphate [periplasm] + Phosphate [cytosol]
   Genes: k141_69_5

113. Phosphatidylethanolamine transport via ABC system (n-C12:0, periplasm)
   ATP [cytosol] + H2O [cytosol] + Phosphatidylethanolamine (didodecanoyl, n-C12:0) [cytosol] -> ADP [cytosol] + H+ [cytosol] + Phosphatidylethanolamine (didodecanoyl, n-C12:0) [periplasm] + Phosphate [cytosol]
   Genes: k141_69_5

114. Phosphatidylethanolamine transport via ABC system (n-C14:0, periplasm)
   ATP [cytosol] + H2O [cytosol] + Phosphatidylethanolamine (ditetradecanoyl, n-C14:0) [cytosol] -> ADP [cytosol] + H+ [cytosol] + Phosphatidylethanolamine (ditetradecanoyl, n-C14:0) [periplasm] + Phosphate [cytosol]
   Genes: k141_69_5

115. Phosphatidylethanolamine transport via ABC system (n-C14:1, periplasm)
   ATP [cytosol] + H2O [cytosol] + Phosphatidylethanolamine (ditetradec-7-enoyl, n-C14:1) [cytosol] -> ADP [cytosol] + H+ [cytosol] + Phosphatidylethanolamine (ditetradec-7-enoyl, n-C14:1) [periplasm] + Phosphate [cytosol]
   Genes: k141_69_5

116. Phosphatidylethanolamine transport via ABC system (n-C16:0, periplasm)
   ATP [cytosol] + H2O [cytosol] + Phosphatidylethanolamine (dihexadecanoyl, n-C16:0) [cytosol] -> ADP [cytosol] + H+ [cytosol] + Phosphatidylethanolamine (dihexadecanoyl, n-C16:0) [periplasm] + Phosphate [cytosol]
   Genes: k141_69_5

117. Phosphatidylethanolamine transport via ABC system (n-C16:1, periplasm)
   ATP [cytosol] + H2O [cytosol] + Phosphatidylethanolamine (dihexadec-9enoyl, n-C16:1) [cytosol] -> ADP [cytosol] + H+ [cytosol] + Phosphatidylethanolamine (dihexadec-9enoyl, n-C16:1) [periplasm] + Phosphate [cytosol]
   Genes: k141_69_5

118. Phosphatidylethanolamine transport via ABC system (n-C18:0, periplasm)
   ATP [cytosol] + H2O [cytosol] + Phosphatidylethanolamine (dioctadecanoyl, n-C18:0) [cytosol] -> ADP [cytosol] + H+ [cytosol] + Phosphatidylethanolamine (dioctadecanoyl, n-C18:0) [periplasm] + Phosphate [cytosol]
   Genes: k141_69_5

119. Phosphatidylethanolamine transport via ABC system (n-C18:1, periplasm)
   ATP [cytosol] + H2O [cytosol] + Phosphatidylethanolamine (dioctadec-11-enoyl, n-C18:1) [cytosol] -> ADP [cytosol] + H+ [cytosol] + Phosphatidylethanolamine (dioctadec-11-enoyl, n-C18:1) [periplasm] + Phosphate [cytosol]
   Genes: k141_69_5

120. Phosphoenolpyruvate phosphate antiporter periplasm
   Phosphoenolpyruvate [periplasm] + Phosphate [cytosol] -> Phosphoenolpyruvate [cytosol] + Phosphate [periplasm]
   Genes: k141_68_12

121. N-Acetyl-D-glucosamine transport via PEP:Pyr PTS  (periplasm)
   N-Acetyl-D-glucosamine [periplasm] + Phosphoenolpyruvate [cytosol] -> N-Acetyl-D-glucosamine 6-phosphate [cytosol] + Pyruvate [cytosol]
   Genes: k141_31_27

122. Fructose transport via PEP:Pyr PTS (f6p generating) (periplasm)
   D-Fructose [periplasm] + Phosphoenolpyruvate [cytosol] -> D-Fructose 6-phosphate [cytosol] + Pyruvate [cytosol]
   Genes: k141_31_27

123. D-fructose transport via PEP:Pyr PTS (periplasm)
   D-Fructose [periplasm] + Phosphoenolpyruvate [cytosol] -> D-Fructose 1-phosphate [cytosol] + Pyruvate [cytosol]
   Genes: k141_31_27

124. D-glucose transport via PEP:Pyr PTS (periplasm)
   D-Glucose [periplasm] + Phosphoenolpyruvate [cytosol] -> D-Glucose 6-phosphate [cytosol] + Pyruvate [cytosol]
   Genes: k141_31_27

125. Maltose transport via PEP:Pyr PTS (periplasm)
   Maltose [periplasm] + Phosphoenolpyruvate [cytosol] -> Maltose 6'-phosphate [cytosol] + Pyruvate [cytosol]
   Genes: k141_31_27

126. D-mannose transport via PEP:Pyr PTS (periplasm)
   D-Mannose [periplasm] + Phosphoenolpyruvate [cytosol] -> D-Mannose 6-phosphate [cytosol] + Pyruvate [cytosol]
   Genes: k141_31_27

127. Sucrose transport via PEP:Pyr  (periplasm)
   Phosphoenolpyruvate [cytosol] + Sucrose [periplasm] -> Pyruvate [cytosol] + Sucrose 6-phosphate [cytosol]
   Genes: k141_31_27

128. Trehalose transport via PEP:Pyr PTS (periplasm), EC 2.7.1.69
   Phosphoenolpyruvate [cytosol] + Trehalose [periplasm] -> Pyruvate [cytosol] + Alpha,alpha'-Trehalose 6-phosphate [cytosol]
   Genes: k141_31_27

129. Phosphatidylglycerol transport via ABC system (n-C12:0, periplasm)
   ATP [cytosol] + H2O [cytosol] + Phosphatidylglycerol (didodecanoyl, n-C12:0) [cytosol] -> ADP [cytosol] + H+ [cytosol] + Phosphatidylglycerol (didodecanoyl, n-C12:0) [periplasm] + Phosphate [cytosol]
   Genes: k141_69_5

130. Phosphatidylglycerol transport via ABC system (n-C14:0, periplasm)
   ATP [cytosol] + H2O [cytosol] + Phosphatidylglycerol (ditetradecanoyl, n-C14:0) [cytosol] -> ADP [cytosol] + H+ [cytosol] + Phosphatidylglycerol (ditetradecanoyl, n-C14:0) [periplasm] + Phosphate [cytosol]
   Genes: k141_69_5

131. Phosphatidylglycerol transport via ABC system (n-C14:1, periplasm)
   ATP [cytosol] + H2O [cytosol] + Phosphatidylglycerol (ditetradec-7-enoyl, n-C14:1) [cytosol] -> ADP [cytosol] + H+ [cytosol] + Phosphatidylglycerol (ditetradec-7-enoyl, n-C14:1) [periplasm] + Phosphate [cytosol]
   Genes: k141_69_5

132. Phosphatidylglycerol transport via ABC system (n-C16:0, periplasm)
   ATP [cytosol] + H2O [cytosol] + Phosphatidylglycerol (dihexadecanoyl, n-C16:0) [cytosol] -> ADP [cytosol] + H+ [cytosol] + Phosphatidylglycerol (dihexadecanoyl, n-C16:0) [periplasm] + Phosphate [cytosol]
   Genes: k141_69_5

133. Phosphatidylglycerol transport via ABC system (n-C16:1, periplasm)
   ATP [cytosol] + H2O [cytosol] + Phosphatidylglycerol (dihexadec-9-enoyl, n-C16:1) [cytosol] -> ADP [cytosol] + H+ [cytosol] + Phosphatidylglycerol (dihexadec-9-enoyl, n-C16:1) [periplasm] + Phosphate [cytosol]
   Genes: k141_69_5

134. Phosphatidylglycerol transport via ABC system (n-C18:0, periplasm)
   ATP [cytosol] + H2O [cytosol] + Phosphatidylglycerol (dioctadecanoyl, n-C18:0) [cytosol] -> ADP [cytosol] + H+ [cytosol] + Phosphatidylglycerol (dioctadecanoyl, n-C18:0) [periplasm] + Phosphate [cytosol]
   Genes: k141_69_5

135. Phosphatidylglycerol transport via ABC system (n-C18:1, periplasm)
   ATP [cytosol] + H2O [cytosol] + Phosphatidylglycerol (dioctadec-11-enoyl, n-C18:1) [cytosol] -> ADP [cytosol] + H+ [cytosol] + Phosphatidylglycerol (dioctadec-11-enoyl, n-C18:1) [periplasm] + Phosphate [cytosol]
   Genes: k141_69_5

136. Phosphatidylglycerophosphate transport via ABC system (n-C12:0, periplasm)
   ATP [cytosol] + H2O [cytosol] + Phosphatidylglycerophosphate (didodecanoyl, n-C12:0) [cytosol] -> ADP [cytosol] + H+ [cytosol] + Phosphatidylglycerophosphate (didodecanoyl, n-C12:0) [periplasm] + Phosphate [cytosol]
   Genes: k141_69_5

137. Phosphatidylglycerophosphate transport via ABC system (n-C14:0, periplasm)
   ATP [cytosol] + H2O [cytosol] + Phosphatidylglycerophosphate (ditetradecanoyl, n-C14:0) [cytosol] -> ADP [cytosol] + H+ [cytosol] + Phosphatidylglycerophosphate (ditetradecanoyl, n-C14:0) [periplasm] + Phosphate [cytosol]
   Genes: k141_69_5

138. Phosphatidylglycerophosphate transport via ABC system (n-C14:1, periplasm)
   ATP [cytosol] + H2O [cytosol] + Phosphatidylglycerophosphate (ditetradec-7-enoyl, n-C14:1) [cytosol] -> ADP [cytosol] + H+ [cytosol] + Phosphatidylglycerophosphate (ditetradec-7-enoyl, n-C14:1) [periplasm] + Phosphate [cytosol]
   Genes: k141_69_5

139. Phosphatidylglycerophosphate transport via ABC system (n-C16:0, periplasm)
   ATP [cytosol] + H2O [cytosol] + Phosphatidylglycerophosphate (dihexadecanoyl, n-C16:0) [cytosol] -> ADP [cytosol] + H+ [cytosol] + Phosphatidylglycerophosphate (dihexadecanoyl, n-C16:0) [periplasm] + Phosphate [cytosol]
   Genes: k141_69_5

140. Phosphatidylglycerophosphate transport via ABC system (n-C16:1, periplasm)
   ATP [cytosol] + H2O [cytosol] + Phosphatidylglycerophosphate (dihexadec-9-enoyl, n-C16:1) [cytosol] -> ADP [cytosol] + H+ [cytosol] + Phosphatidylglycerophosphate (dihexadec-9-enoyl, n-C16:1) [periplasm] + Phosphate [cytosol]
   Genes: k141_69_5

141. Phosphatidylglycerophosphate transport via ABC system (n-C18:0, periplasm)
   ATP [cytosol] + H2O [cytosol] + Phosphatidylglycerophosphate (dioctadecanoyl, n-C18:0) [cytosol] -> ADP [cytosol] + H+ [cytosol] + Phosphatidylglycerophosphate (dioctadecanoyl, n-C18:0) [periplasm] + Phosphate [cytosol]
   Genes: k141_69_5

142. Phosphatidylglycerophosphate transport via ABC system (n-C18:1, periplasm)
   ATP [cytosol] + H2O [cytosol] + Phosphatidylglycerophosphate (dioctadec-11-enoyl, n-C18:1) [cytosol] -> ADP [cytosol] + H+ [cytosol] + Phosphatidylglycerophosphate (dioctadec-11-enoyl, n-C18:1) [periplasm] + Phosphate [cytosol]
   Genes: k141_69_5

143. Phosphate transport in via three Na+ symporter (periplasm)
   3 Sodium [periplasm] + Phosphate [periplasm] -> 3 Sodium [cytosol] + Phosphate [cytosol]
   Genes: k141_45_24

144. Inorganic diphosphatase (one proton translocation) (periplasm), EC 3.6.1.1
   H2O [cytosol] + Diphosphate [cytosol] -> H+ [periplasm] + 2 Phosphate [cytosol]
   Genes: k141_69_26

145. L-Prolinylglycine (Pro-Gly) transport via ABC system (periplasm)
   ATP [cytosol] + H2O [cytosol] + L-Prolinylglycine [periplasm] -> ADP [cytosol] + H+ [cytosol] + Phosphate [cytosol] + L-Prolinylglycine [cytosol]

146. L-proline transport via ABC system (periplasm)
   ATP [cytosol] + H2O [cytosol] + L-Proline [periplasm] -> ADP [cytosol] + H+ [cytosol] + Phosphate [cytosol] + L-Proline [cytosol]
   Genes: k141_17_19 or k141_69_22

147. Putrescine transport via ABC system (periplasm), EC 3.6.3.31
   ATP [cytosol] + H2O [cytosol] + Putrescine [periplasm] -> ADP [cytosol] + H+ [cytosol] + Phosphate [cytosol] + Putrescine [cytosol]
   Genes: k141_76_66 or (k141_76_66 and k141_76_68) or (k141_36_64 and k141_76_67 and k141_76_68) or (k141_36_64 and k141_76_68 and k141_76_69) or (k141_76_66 and k141_76_67 and k141_76_68) or (k141_76_66 and k141_76_68 and k141_76_69) or (k141_36_64 and k141_76_67 and k141_76_68 and k141_76_69) or (k141_76_66 and k141_76_67 and k141_76_68 and k141_76_69)

148. P methyltoluene passive diffusion
   P-methyltoluene [periplasm] -> P-methyltoluene [cytosol]

149. R 3 Hydroxy acid transport diffusion C70   periplasm
   3 hydroxyheptanoic acid [periplasm] <-> 3 hydroxyheptanoic acid [cytosol]

150. R 3 Hydroxyphenyl acid transport diffusion C50   periplasm
   3 Hydroxy 5 phenylpentanoic acic [periplasm] <-> 3 Hydroxy 5 phenylpentanoic acic [cytosol]

151. R 3 Hydroxyphenyl acid transport diffusion C60   periplasm
   3 Hydroxy 6 phenylhexanoic acid [periplasm] <-> 3 Hydroxy 6 phenylhexanoic acid [cytosol]

152. R 3 Hydroxyphenyl acid transport diffusion C70   periplasm
   3 Hydroxy 7 phenylheptanoic acid [periplasm] <-> 3 Hydroxy 7 phenylheptanoic acid [cytosol]

153. R 3 Hydroxyphenyl acid transport diffusion C80   periplasm
   3 Hydroxy 8 phenyloctanoic acid [periplasm] <-> 3 Hydroxy 8 phenyloctanoic acid [cytosol]

154. D-ribose transport via ABC system (periplasm), EC 3.6.3.17
   ATP [cytosol] + H2O [cytosol] + D-Ribose [periplasm] -> ADP [cytosol] + H+ [cytosol] + Phosphate [cytosol] + D-Ribose [cytosol]
   Genes: k141_100_126 or k141_69_22

155. L-rhamnose transport via proton symport (periplasm)
   H+ [periplasm] + L-Rhamnose [periplasm] -> H+ [cytosol] + L-Rhamnose [cytosol]
   Genes: k141_99_28

156. Salmochelin S4 transport via ABC system periplasm
   ATP [cytosol] + H2O [cytosol] + Salmochelin-S4 [cytosol] -> ADP [cytosol] + H+ [cytosol] + Phosphate [cytosol] + Salmochelin-S4 [periplasm]
   Genes: k141_69_5

157. Salmochelin SX facilitated transport periplasm
   Salmochelin-SX [periplasm] <-> Salmochelin-SX [cytosol]

158. Sulfite transport via ABC system (periplasm)
   ATP [cytosol] + H2O [cytosol] + Sulfite [periplasm] -> ADP [cytosol] + H+ [cytosol] + Phosphate [cytosol] + Sulfite [cytosol]
   Genes: k141_59_16 or (k141_59_16 and k141_76_68)

159. Sulfate transport via sodium symport
   Sodium [periplasm] + Sulfate [periplasm] -> Sodium [cytosol] + Sulfate [cytosol]
   Genes: k141_110_8

160. Spermidine transport via ABC system (periplasm), EC 3.6.3.31
   ATP [cytosol] + H2O [cytosol] + Spermidine [periplasm] -> ADP [cytosol] + H+ [cytosol] + Phosphate [cytosol] + Spermidine [cytosol]
   Genes: k141_76_66 or (k141_76_66 and k141_76_68) or (k141_76_66 and k141_76_67 and k141_76_68)

161. D-tartrate transport via proton symport (3 H) (periplasm)
   3 H+ [periplasm] + D-tartrate [periplasm] -> 3 H+ [cytosol] + D-tartrate [cytosol]
   Genes: k141_32_12

162. Thymidine transport in via proton symport (periplasm)
   H+ [periplasm] + Thymidine [periplasm] -> H+ [cytosol] + Thymidine [cytosol]
   Genes: k141_100_75

163. L-threonine transport via ABC system (periplasm)
   ATP [cytosol] + H2O [cytosol] + L-Threonine [periplasm] -> ADP [cytosol] + H+ [cytosol] + Phosphate [cytosol] + L-Threonine [cytosol]
   Genes: k141_59_14 or (k141_100_71 and k141_59_14)

164. Trinitrotoluene transport via diffusion  periplasm to cytosol  irreversible
   2 4 6 Trinitrotoluene [periplasm] -> 2 4 6 Trinitrotoluene [cytosol]

165. Toluene transport in via proton symport
   H+ [periplasm] + Toluene [periplasm] -> H+ [cytosol] + Toluene [cytosol]

166. Tetracycline transport
   H+ [periplasm] + Tetracycline [periplasm] -> H+ [cytosol] + Tetracycline [cytosol]

167. Uric acid transporter
   H+ [periplasm] + Urate [periplasm] -> H+ [cytosol] + Urate [cytosol]
   Genes: k141_31_15

168. Uracil transport in via proton symport (periplasm)
   H+ [periplasm] + Uracil [periplasm] -> H+ [cytosol] + Uracil [cytosol]
   Genes: k141_31_15

169. Urea reversible transport via proton symport  2 H
   2 H+ [periplasm] + Urea [periplasm] -> 2 H+ [cytosol] + Urea [cytosol]
   Genes: k141_78_7

170. Urea transport via facilitate diffusion (periplasm)
   Urea [periplasm] <-> Urea [cytosol]
   Genes: k141_76_100 or k141_78_7

171. Uridine transport in via proton symport (periplasm)
   H+ [periplasm] + Uridine [periplasm] -> H+ [cytosol] + Uridine [cytosol]
   Genes: k141_100_75

172. L-valine transport via ABC system (periplasm)
   ATP [cytosol] + H2O [cytosol] + L-Valine [periplasm] -> ADP [cytosol] + H+ [cytosol] + Phosphate [cytosol] + L-Valine [cytosol]
   Genes: k141_17_19 or k141_59_14 or k141_70_27 or (k141_100_71 and k141_59_14) or (k141_59_14 and k141_84_7)

173. Xanthine transport in via proton symport (periplasm)
   H+ [periplasm] + Xanthine [periplasm] -> H+ [cytosol] + Xanthine [cytosol]
   Genes: k141_31_15

174. Xanthosine transport via proton symport (periplasm)
   H+ [periplasm] + Xanthosine [periplasm] -> H+ [cytosol] + Xanthosine [cytosol]
   Genes: k141_100_75

175. D-xylose transport via ABC system (periplasm)
   ATP [cytosol] + H2O [cytosol] + D-Xylose [periplasm] -> ADP [cytosol] + H+ [cytosol] + Phosphate [cytosol] + D-Xylose [cytosol]
   Genes: k141_70_27 or k141_71_64

176. D-xylose transport in via proton symport (periplasm)
   H+ [periplasm] + D-Xylose [periplasm] -> H+ [cytosol] + D-Xylose [cytosol]
   Genes: k141_100_59 or k141_42_45

177. Zinc transport out via antiport (periplasm)
   H+ [periplasm] + Potassium [periplasm] + Zinc [cytosol] -> H+ [cytosol] + Potassium [cytosol] + Zinc [periplasm]
   Genes: k141_74_20 or (k141_60_4 and k141_74_20) or (k141_74_19 and k141_74_20) or (k141_60_4 and k141_74_19 and k141_74_20)

178. Autoinducer-2 ABC transporter
   ATP [cytosol] + H2O [cytosol] + (2R,4S)-2-methyl-2,3,3,4-tetrahydroxytetrahydrofuran [periplasm] -> ADP [cytosol] + H+ [cytosol] + (2R,4S)-2-methyl-2,3,3,4-tetrahydroxytetrahydrofuran [cytosol] + Phosphate [cytosol]
   Genes: k141_69_22

179. Quorum signal AI-2 exporter
   (2R,4S)-2-methyl-2,3,3,4-tetrahydroxytetrahydrofuran [cytosol] -> (2R,4S)-2-methyl-2,3,3,4-tetrahydroxytetrahydrofuran [periplasm]

180. L-arabinose transport via proton symport (periplasm)
   L-Arabinose [periplasm] + H+ [periplasm] -> L-Arabinose [cytosol] + H+ [cytosol]
   Genes: k141_45_168

181. L-arabinose transport via proton antiport (periplasm)
   L-Arabinose [cytosol] + H+ [periplasm] -> L-Arabinose [periplasm] + H+ [cytosol]

182. Chromate transport via ABC system (periplasm)
   ATP [cytosol] + Chromate [periplasm] + H2O [cytosol] -> ADP [cytosol] + Chromate [cytosol] + H+ [cytosol] + Phosphate [cytosol]
   Genes: k141_59_16 or (k141_59_16 and k141_76_68)

183. Chromate transport out via proton antiport (cytoplasm to periplasm)
   Chromate [cytosol] + H+ [periplasm] -> Chromate [periplasm] + H+ [cytosol]
   Genes: k141_100_136

184. L-cysteine export via ABC system (cytoplasm to periplasm), EC 3.6.3.21
   ATP [cytosol] + L-Cysteine [cytosol] + H2O [cytosol] -> ADP [cytosol] + L-Cysteine [periplasm] + H+ [cytosol] + Phosphate [cytosol]
   Genes: k141_69_5 or k141_70_27

185. L-cysteine uptake via ABC system (periplasm), EC 3.6.3.21
   ATP [cytosol] + L-Cysteine [periplasm] + H2O [cytosol] -> ADP [cytosol] + L-Cysteine [cytosol] + H+ [cytosol] + Phosphate [cytosol]
   Genes: k141_72_8

186. Iron (II) transport via ABC system (GTP) (periplasm)
   Fe2+ [periplasm] + GTP [cytosol] + H2O [cytosol] -> Fe2+ [cytosol] + GDP [cytosol] + H+ [cytosol] + Phosphate [cytosol]
   Genes: k141_32_8

187. Iron(II) transport out via antiport (periplasm)
   Fe2+ [cytosol] + H+ [periplasm] + Potassium [periplasm] -> Fe2+ [periplasm] + H+ [cytosol] + Potassium [cytosol]
   Genes: k141_74_20 or (k141_60_4 and k141_74_20) or (k141_74_19 and k141_74_20) or (k141_60_4 and k141_74_19 and k141_74_20)

188. Guanosine transport in via proton symport (periplasm)
   Guanosine [periplasm] + H+ [periplasm] -> Guanosine [cytosol] + H+ [cytosol]
   Genes: k141_100_75

189. Guanosine transport out via proton antiport (periplasm)
   Guanosine [cytosol] + H+ [periplasm] -> Guanosine [periplasm] + H+ [cytosol]
   Genes: k141_70_6

190. Inosine transport in via proton symport (periplasm)
   H+ [periplasm] + Inosine [periplasm] -> H+ [cytosol] + Inosine [cytosol]
   Genes: k141_100_75

191. Inosine transport out via proton antiport (perisplasm)
   H+ [periplasm] + Inosine [cytosol] -> H+ [cytosol] + Inosine [periplasm]
   Genes: k141_70_6

192. L-lysine transport via ABC system (periplasm), EC 3.6.3.21
   ATP [cytosol] + H2O [cytosol] + L-Lysine [periplasm] -> ADP [cytosol] + H+ [cytosol] + L-Lysine [cytosol] + Phosphate [cytosol]
   Genes: k141_17_19 or k141_42_127 or k141_91_15

193. L-lysine transport out via proton antiport (cytoplasm to periplasm)
   H+ [periplasm] + L-Lysine [cytosol] -> H+ [cytosol] + L-Lysine [periplasm]
   Genes: k141_69_27

194. Manganese transport in via permease (no H+)
   Manganese [cytosol] -> Manganese [periplasm]
   Genes: k141_95_175

195. Manganese (Mn+2) transport in via proton symport (periplasm)
   H+ [periplasm] + Manganese [periplasm] -> H+ [cytosol] + Manganese [cytosol]
   Genes: k141_31_9 or k141_60_16

196. Protoheme transport via ABC system  periplasm to cytosol
   ATP [cytosol] + H2O [cytosol] + Protoheme [periplasm] -> ADP [cytosol] + H+ [cytosol] + Protoheme [cytosol] + Phosphate [cytosol]
   Genes: k141_43_62 and k141_89_15

197. Protoheme transport via ABC system (periplasm), EC 3.6.3.41
   ATP [cytosol] + H2O [cytosol] + Protoheme [cytosol] -> ADP [cytosol] + H+ [cytosol] + Protoheme [periplasm] + Phosphate [cytosol]
   Genes: k141_36_64 or k141_70_27

Subsystem: Transport, Inner Membrane